P1_F7 (Mvgnu/glyclact): Xenobiotic tolerance
Organism: an organism or community that the file does not name
11 reactions and 3 genes.
The model file names no subsystems; reactions are grouped by the subsystem or pathway that their identifiers have in BiGG, VMH, KEGG or MetaCyc, so a group may be only a fragment of its pathway.

1. TNT nitroreductase 4 Hydroxylamino 2 6 dinitrotoluene
   H+ + 2 NADPH + 2 4 6 Trinitrotoluene -> 4 Hydroxylamino 2 6 dinitrotoluene + H2O + 2 NADP+  (cytosol)
   Genes: GPOEDKCD_00027 or GPOEDKCD_03452

2. 2 4 6 dinitrotoluene meisenheimer dihydrideTNT derived hydroxylamines condensation
   4 Hydroxylamino 2 6 dinitrotoluene + 2 4 6 trinitrotoluene Meisenheimer dihydride complex -> N N bis 3 5 dinitrotolyl amine + H2O + Nitrite  (cytosol)
   Genes: none (spontaneous)

3. N N bis 3 5 dinitrotolyl  amine extrusion pump
   N N bis 3 5 dinitrotolyl amine [cytosol] + H+ [periplasm] -> N N bis 3 5 dinitrotolyl amine [extracellular space] + H+ [cytosol]
   Genes: GPOEDKCD_03604

4. TNT nitroreductase 4 Hydroxylamino 2 6 dinitrotoluene
   H+ + 2 NADH + 2 4 6 Trinitrotoluene -> 4 Hydroxylamino 2 6 dinitrotoluene + H2O + 2 NAD+  (cytosol)
   Genes: GPOEDKCD_03452

5. TNT nitroreductase 2 Hydroxylamino 4 6 dinitrotoluene
   H+ + 2 NADPH + 2 4 6 Trinitrotoluene -> 2 Hydroxylamino 4 6 dinitrotoluene + H2O + 2 NADP+  (cytosol)
   Genes: GPOEDKCD_00027 or GPOEDKCD_03452

6. 2 4 6 dinitrotoluene meisenheimer dihydrideTNT derived hydroxylamines condensation
   2 Hydroxylamino 4 6 dinitrotoluene + 2 4 6 trinitrotoluene Meisenheimer dihydride complex -> N 2 methyl 3 5 dinitrophenyl 4 methyl 3 5 dinitroaniline + H2O + Nitrite  (cytosol)
   Genes: none (spontaneous)

7. N  2 methyl 3 5 dinitrophenyl  4 methyl 3 5 dinitroaniline extrusion pump
   N 2 methyl 3 5 dinitrophenyl 4 methyl 3 5 dinitroaniline [cytosol] + H+ [periplasm] -> N 2 methyl 3 5 dinitrophenyl 4 methyl 3 5 dinitroaniline [extracellular space] + H+ [cytosol]
   Genes: GPOEDKCD_03604

8. TNT nitroreductase 2 Hydroxylamino 4 6 dinitrotoluene
   H+ + 2 NADH + 2 4 6 Trinitrotoluene -> 2 Hydroxylamino 4 6 dinitrotoluene + H2O + 2 NAD+  (cytosol)
   Genes: GPOEDKCD_03452

9. TNT nitroreductase Meisenheimer monohydride complex forming
   H+ + NADPH + 2 2 4 6 Trinitrotoluene -> NADP+ + 2 2 4 6 Trinitrotoluene Meisenheimer monohydride complex  (cytosol)
   Genes: GPOEDKCD_03452

10. TNT nitroreductase Meisenheimer dihydride complex forming
   H+ + NADPH + 2 2 4 6 Trinitrotoluene Meisenheimer monohydride complex -> NADP+ + 2 2 4 6 trinitrotoluene Meisenheimer dihydride complex  (cytosol)
   Genes: GPOEDKCD_03452

11. 2 4 6 trinitrotoluene extrusion pump
   H+ [periplasm] + 2 4 6 Trinitrotoluene [cytosol] -> H+ [cytosol] + 2 4 6 Trinitrotoluene [extracellular space]
   Genes: GPOEDKCD_03604